iCBI665 (maranasgroup/iCTH669): Phenylalanine, tyrosine and tryptophan biosynthesis
Organism: an organism or community that the file does not name
10 reactions and 12 genes.
The model file names no subsystems; reactions are grouped by the subsystem or pathway that their identifiers have in BiGG, VMH, KEGG or MetaCyc, so a group may be only a fragment of its pathway.

- 5 O 1 Carboxyvinyl 3 phosphoshikimate => Chorismate + Phosphate in the cytosol_0. Chorismate synthase (EC 4.2.3.5), encoded by CLO1313_RS07535_CDS_1 [CLO1313_RS07535].
- D Erythrose4 phosphate + H2O + Phosphoenolpyruvate => DAHP + Phosphate in the cytosol_0. 3-deoxy-7-phosphoheptulonate synthase (EC 2.5.1.54), encoded by CLO1313_RS12505_CDS_1 [CLO1313_RS12505] or CLO1313_RS06795_CDS_1 [CLO1313_RS06795].
- Indoleglycerol phosphate + L Serine => Glyceraldehyde3 phosphate + H2O + L Tryptophan in the cytosol_0. L-serine hydrolyase (EC 4.2.1.20), encoded by CLO1313_RS04305_CDS_1 [CLO1313_RS04305] or CLO1313_RS04300_CDS_1 [CLO1313_RS04300] or CLO1313_RS05330_CDS_1 [CLO1313_RS05330].
- 5 Dehydroquinate <=> 3 Dehydroshikimate + H2O in the cytosol_0. 3-deydroquinate dehydratase (EC 4.2.1.10), encoded by CLO1313_RS06945_CDS_1 [CLO1313_RS06945].
- 3 Dehydroshikimate + H plus + NADPH => NADP + Shikimate in the cytosol_0. Shikimate dehydrogenase (EC 1.1.1.25, 1.1.1.282), encoded by CLO1313_RS06920_CDS_1 [CLO1313_RS06920].
- ATP + Shikimate => ADP + H plus + 3 phosphoshikimate in the cytosol_0. Shikimate kinase (EC 2.7.1.71), encoded by CLO1313_RS00360_CDS_1 [CLO1313_RS00360] or CLO1313_RS07540_CDS_1 [CLO1313_RS07540].
- Pretyrosine + H plus => CO2 + H2O + L Phenylalanine in the cytosol_0. L-Arogenate hydro-lyase (EC 4.2.1.51, 4.2.1.91), encoded by CLO1313_RS14905_CDS_1 [CLO1313_RS14905].
- 5 Dehydroquinate + H plus + NADPH => NADP + Quinate in the cytosol_0. L-quinate:NADP+ 3-oxidoreductase (EC 1.1.1.282), encoded by CLO1313_RS06920_CDS_1 [CLO1313_RS06920].
- 3 Dehydroshikimate + H plus + NADH => NAD + Shikimate in the cytosol_0. shikimate:NAD+ 3-oxidoreductase (EC 1.1.1.282), encoded by CLO1313_RS06920_CDS_1 [CLO1313_RS06920].
- N 5 phosphoribosyl anthranilate <=> 1 2 carboxyphenylamino 1 deoxyribulose 5 phosphate in the cytosol_0. Phosphoribosylanthranilate isomerase (EC 5.3.1.24), encoded by CLO1313_RS06835_CDS_1 [CLO1313_RS06835].